Streptomycin biosynthesis - Aeromonas sp. ASNIH5
KEGG pathway aes00521
Organism: Aeromonas sp. ASNIH5 (Prokaryotes > Bacteria > other Gammaproteobacteria > Aeromonas)
Genes are placed on KEGG's reference pathway by orthology. The organism may not use every step.
Only part of this genome's gene assignments is listed here.
Class: Metabolism > Biosynthesis of other secondary metabolites

Streptomycin is an aminocyclitol-aminoglycoside antibiotic produced by Streptomyces griseus. Streptomycin consists of aminocyclitol (streptidine), 6-deoxyhexose (streptose), and N-methyl-L-glucosamine moieties, which are formed by independent biosynthetic pathways. All of the moieties are derived from D-glucose. The streptidine moiety is synthesized via myo-inositol, which is then oxidized at C-1 and transaminated to give scyllo-inosamine. After phosphorylation, the compound is transamidinated by arginine. The same procedure is repeated at the C-3 position. The streptose moiety is made from D-glucose via a dTDP-glucose pathway. The exact biosynthetic route for the N-methyl-L-glucosamine moiety is unknown, though the biosynthetic gene cluster have been proposed.

dTDP-L-Rha biosynthesis, Glc-1P => dTDP-L-Rha (module M00793, complete in this genome):
Step 1: D-Glucose 1-phosphate => dTDP-glucose. Reaction R02328.
Step 2: dTDP-glucose => dTDP-4-oxo-6-deoxy-D-glucose. dTDP-glucose <=> dTDP-4-oxo-6-deoxy-D-glucose + H2O (R06513, EC 4.2.1.46). Catalysed by dTDP-glucose 4,6-dehydratase: rfbB (C2U30_22165).
Step 3: dTDP-4-oxo-6-deoxy-D-glucose <=> dTDP-4-dehydro-beta-L-rhamnose (R06514, EC 5.1.3.13). Catalysed by dTDP-4-dehydrorhamnose 3,5-epimerase: rfbC (C2U30_22180).
Step 4: dTDP-4-dehydro-beta-L-rhamnose => dTDP-L-rhamnose. Reaction R02777.

Modules complete in this genome:
- dTDP-L-Rha biosynthesis, Glc-1P => dTDP-L-Rha (M00793)
